One subsystem of AGORA2 Bacteroides sp 2 1 33B, a genome-scale metabolic model of Bacteroides sp 2 1 33B, version 2.01: 18 reactions and 6 genes.

reaction | equation | compartment | EC | gene rule | PMID
Hydrolysis of L-alanyl-L-aspartate | L-alanyl-L-aspartate + H2O <-> L-alanine + L-aspartate | cytosol | 3.4.11.23 | 469589.3.peg.2239 or 469589.3.peg.2671 or 469589.3.peg.2934 or 469589.3.peg.3147 or 469589.3.peg.3513 or 469589.3.peg.3513 or 469589.3.peg.569 | -
Hydrolysis of L-alanyl-L-glutamine | L-alanyl-L-glutamine + H2O <-> L-alanine + L-glutamine | cytosol | 3.4.11.23 | 469589.3.peg.2239 or 469589.3.peg.2671 or 469589.3.peg.2934 or 469589.3.peg.3147 or 469589.3.peg.3513 or 469589.3.peg.3513 or 469589.3.peg.569 | -
Hydrolysis of L-alanyl-L-glutamate | L-alanyl-L-glutamate + H2O <-> L-alanine + L-glutamate | cytosol | 3.4.11.23 | 469589.3.peg.2239 or 469589.3.peg.2671 or 469589.3.peg.2934 or 469589.3.peg.3147 or 469589.3.peg.3513 or 469589.3.peg.3513 or 469589.3.peg.569 | -
Hydrolysis of L-alanylglycine | L-alanylglycine + H2O <-> L-alanine + Glycine | cytosol | 3.4.11.23 | 469589.3.peg.2239 or 469589.3.peg.2671 or 469589.3.peg.2934 or 469589.3.peg.3147 or 469589.3.peg.3513 or 469589.3.peg.3513 or 469589.3.peg.569 | -
Hydrolysis of L-alanyl-L-histidine | L-alanyl-L-histidine + H2O <-> L-alanine + L-histidine | cytosol | 3.4.11.23 | 469589.3.peg.2239 or 469589.3.peg.2671 or 469589.3.peg.2934 or 469589.3.peg.3147 or 469589.3.peg.3513 or 469589.3.peg.3513 or 469589.3.peg.569 | -
Hydrolysis of L-alanyl-L-leucine | L-alanyl-L-leucine + H2O <-> L-alanine + L-leucine | cytosol | 3.4.11.23 | 469589.3.peg.2239 or 469589.3.peg.2671 or 469589.3.peg.2934 or 469589.3.peg.3147 or 469589.3.peg.3513 or 469589.3.peg.3513 or 469589.3.peg.569 | -
Hydrolysis of L-alanyl-L-threonine | L-alanyl-L-threonine + H2O <-> L-alanine + L-threonine | cytosol | 3.4.11.23 | 469589.3.peg.2239 or 469589.3.peg.2671 or 469589.3.peg.2934 or 469589.3.peg.3147 or 469589.3.peg.3513 or 469589.3.peg.3513 or 469589.3.peg.569 | -
Hydrolysis of L-methionyl-L-alanine | H2O + L-methionyl-L-alanine <-> L-alanine + L-methionine | cytosol | 3.4.11.23 | 469589.3.peg.2239 or 469589.3.peg.2671 or 469589.3.peg.2934 or 469589.3.peg.3147 or 469589.3.peg.3513 or 469589.3.peg.3513 or 469589.3.peg.569 | -
Hydrolysis of Glycyl-L-methionine | Glycyl-L-methionine + H2O <-> Glycine + L-methionine | cytosol | 3.4.11.23 | 469589.3.peg.2239 or 469589.3.peg.2671 or 469589.3.peg.2934 or 469589.3.peg.3147 or 469589.3.peg.3513 or 469589.3.peg.3513 or 469589.3.peg.569 | -
Hydrolysis of Glycyl-L-asparagine | Glycyl-L-asparagine + H2O <-> L-asparagine + Glycine | cytosol | 3.4.11.23 | 469589.3.peg.2239 or 469589.3.peg.2671 or 469589.3.peg.2934 or 469589.3.peg.3147 or 469589.3.peg.3513 or 469589.3.peg.3513 or 469589.3.peg.569 | -
Hydrolysis of Glycyl-L-aspartate | Glycyl-L-aspartate + H2O <-> L-aspartate + Glycine | cytosol | 3.4.11.23 | 469589.3.peg.2239 or 469589.3.peg.2671 or 469589.3.peg.2934 or 469589.3.peg.3147 or 469589.3.peg.3513 or 469589.3.peg.3513 or 469589.3.peg.569 | -
Hydrolysis of Glycyl-L-glutamine | Glycyl-L-glutamine + H2O <-> L-glutamine + Glycine | cytosol | 3.4.11.23 | 469589.3.peg.2239 or 469589.3.peg.2671 or 469589.3.peg.2934 or 469589.3.peg.3147 or 469589.3.peg.3513 or 469589.3.peg.3513 or 469589.3.peg.569 | -
Hydrolysis of Glycyl-L-glutamate | Glycyl-L-glutamate + H2O <-> L-glutamate + Glycine | cytosol | 3.4.11.23 | 469589.3.peg.2239 or 469589.3.peg.2671 or 469589.3.peg.2934 or 469589.3.peg.3147 or 469589.3.peg.3513 or 469589.3.peg.3513 or 469589.3.peg.569 | -
Hydrolysis of Glycylleucine | Glycylleucine + H2O <-> Glycine + L-leucine | cytosol | 3.4.11.2 | 469589.3.peg.2239 or 469589.3.peg.2671 or 469589.3.peg.2934 or 469589.3.peg.3147 or 469589.3.peg.3513 or 469589.3.peg.3513 or 469589.3.peg.569 | -
Hydrolysis of Glycylphenylalanine | Glycylphenylalanine + H2O <-> Glycine + L-phenylalanine | cytosol | 3.4.11.2 | 469589.3.peg.2239 or 469589.3.peg.2671 or 469589.3.peg.2934 or 469589.3.peg.3147 or 469589.3.peg.3513 or 469589.3.peg.3513 or 469589.3.peg.569 | -
Hydrolysis of Prolylglycine | Glycylproline + H2O <-> Glycine + L-proline | cytosol | 3.4.13.18 | 469589.3.peg.2239 or 469589.3.peg.2671 or 469589.3.peg.2934 or 469589.3.peg.3147 or 469589.3.peg.3513 or 469589.3.peg.3513 or 469589.3.peg.569 | -
Hydrolysis of Glycyl-L-tyrosine | Glycyl-L-tyrosine + H2O <-> Glycine + L-tyrosine | cytosol | 3.4.11.23 | 469589.3.peg.2239 or 469589.3.peg.2671 or 469589.3.peg.2934 or 469589.3.peg.3147 or 469589.3.peg.3513 or 469589.3.peg.3513 or 469589.3.peg.569 | -
Gly-Cys aminopeptidase | Gly-Cys + H2O -> L-cysteine + Glycine | cytosol | - | 469589.3.peg.2239 or 469589.3.peg.2671 or 469589.3.peg.2934 or 469589.3.peg.3147 or 469589.3.peg.3513 or 469589.3.peg.3513 or 469589.3.peg.569 | -

Subsystem: Peptide metabolism